One subsystem of AGORA2 Streptococcus mutans SF1, a genome-scale metabolic model of Streptococcus mutans SF1, version 2.01: 14 reactions and 16 genes.

- ATP + NAD+ => ADP + H+ + NADP+ in the cytosol. NAD Kinase (EC 2.7.1.23), encoded by SMU80_RS08120.
- dTTP + NAD+ => dTDP + H+ + NADP+ in the cytosol. NAD kinase (dTTP) (EC 2.7.1.23), encoded by SMU80_RS08120.
- ATP + H+ + NMN => NAD+ + Diphosphate in the cytosol. nicotinamide-nucleotide adenylyltransferase (EC 2.7.7.1, 2.7.7.18), encoded by SMU80_RS04410.
- ADP + H+ + NMN => ATP + N-Ribosylnicotinamide in the cytosol. NMN phosphatase (EC 3.1.3.2), encoded by SMU80_RS01185.
- phosphate + N-Ribosylnicotinamide <=> H+ + Nicotinamide + alpha-D-Ribose 1-phosphate in the cytosol. Purine-Nucleoside Phosphorylase (EC 2.4.2.-, 2.4.2.1), encoded by (SMU80_RS08625 or SMU80_RS08615) or SMU80_RS08615 or (WP_002265569.1 or deoD [WP_002263215.1] or WP_002264227.1).
- H2O + Nicotinamide => Nicotinate + Ammonium in the cytosol. nicotinamidase (EC 3.5.1.19), encoded by SMU80_RS05415.
- H+ + Nicotinate + 5-Phospho-alpha-D-ribose 1-diphosphate => Nicotinate D-ribonucleotide + Diphosphate in the cytosol. NAPRTase (EC 2.4.2.11), encoded by SMU80_RS09555 or WP_002265288.1.
- ATP + H+ + Nicotinate D-ribonucleotide => Deamino-NAD+ + Diphosphate in the cytosol. Nicotinate-Nucleotide Adenylyltransferase (EC 2.7.7.1, 2.7.7.18), encoded by 857121.3.878_4.peg.
- ATP + Deamino-NAD+ + Ammonium => AMP + H+ + NAD+ + Diphosphate in the cytosol. NAD synthase (nh3) (EC 6.3.1.5, 6.3.5.1), encoded by 857121.3.1891.peg.
- ATP + Deamino-NAD+ + L-glutamine + H2O => AMP + L-glutamate + H+ + NAD+ + Diphosphate in the cytosol. NAD Synthase (Glutamine-Hydrolysing) (EC 6.3.5.1), encoded by WP_002293593.1.
- 5,6-Dimethylbenzimidazole + Nicotinate D-ribonucleotide => N1-(5-Phospho-alpha-D-ribosyl)-5,6-dimethylbenzimidazole + H+ + Nicotinate in the cytosol. Nicotinate-nucleotide dimethylbenzimidazole phosphoribosyltransferase (EC 2.4.2.21), no gene assigned.
- H+ + Nicotinate + alpha-D-Ribose 1-phosphate <=> Nicotinate D-ribonucleoside + phosphate in the cytosol. nucleotide phosphatase (EC 2.4.2.1), encoded by (SMU80_RS08615 or SMU80_RS08625) or (WP_002264227.1 or WP_002265569.1 or deoD [WP_002263215.1]).
- H2O + Nicotinate D-ribonucleotide => Nicotinate D-ribonucleoside + phosphate in the cytosol. Nicotinate D-Ribonucleotide Phosphohydrolase (EC 3.1.3.-, 3.1.3.5), encoded by SMU80_RS09770.
- Hydrogen peroxide + H+ + NADH => 2 H2O + NAD+ in the cytosol. NADH peroxidase, encoded by SMU80_RS01060 or SMU80_RS01060.

Genes: SMU80_RS08120, 857121.3.1891.peg, WP_002293593.1, SMU80_RS09555, WP_002265288.1, SMU80_RS04410, SMU80_RS01185, SMU80_RS05415, 857121.3.878_4.peg, SMU80_RS08615, SMU80_RS08625, WP_002264227.1, WP_002265569.1, deoD, SMU80_RS01060, SMU80_RS09770

Subsystem: NAD metabolism